acAMD-5 (celawson87/reverseEcology): Terpenoid backbone biosynthesis
Organism: an organism or community that the file does not name
7 reactions and 5 genes.
The model file names no subsystems; reactions are grouped by the subsystem or pathway that their identifiers have in BiGG, VMH, KEGG or MetaCyc, so a group may be only a fragment of its pathway.

1. ATP: 4-(Cytidine 5'-diphospho)-2-C-methyl-D-erythritol, EC 2.7.1.148
   ATP + 4--cytidine5-diphospho-2-C-methyl-D-erythritol <-> ADP + 2-phospho-4--cytidine5-diphospho-2-C-methyl-D-erythritol  (cytosol)
   Genes: acAMD-5_CDS_603

2. 2-Phospho-4-(cytidine 5'-diphospho)-2-C-methyl-D-erythritol, EC 4.6.1.12
   2-phospho-4--cytidine5-diphospho-2-C-methyl-D-erythritol <-> CMP + 2-C-methyl-D-erythritol2-4-cyclodiphosphate  (cytosol)
   Genes: acAMD-5_CDS_556

3. isopentenyl-diphosphate:NAD(P)+ oxidoreductase, EC 1.17.1.2
   NADPH + H+ + 1-Hydroxy-2-methyl-2-butenyl 4-diphosphate -> H2O + NADP + Isopentenyldiphosphate  (cytosol)
   Genes: acAMD-5_CDS_637

4. di-trans,poly-cis-Decaprenyl-diphosphate:isopentenyl-diphosphate, EC 2.5.1.31
   7 Isopentenyldiphosphate + trans,trans,cis-Geranylgeranyl diphosphate -> 7 PPi + Bactoprenyl diphosphate  (cytosol)
   Genes: acAMD-5_CDS_631 or acAMD-5_CDS_66

5. dimethyallyl diphosphate:NADP+ oxidoreductase, EC 1.17.1.2
   NADPH + H+ + 1-Hydroxy-2-methyl-2-butenyl 4-diphosphate -> H2O + NADP + DMAPP  (cytosol)
   Genes: acAMD-5_CDS_637

6. 1-hydroxy-2-methyl-2-(E)-butenyl 4-diphosphate reductase (ipdp), EC 1.17.1.2
   NADH + H+ + 1-Hydroxy-2-methyl-2-butenyl 4-diphosphate -> H2O + NAD + Isopentenyldiphosphate  (cytosol)
   Genes: acAMD-5_CDS_637

7. 1-hydroxy-2-methyl-2-(E)-butenyl 4-diphosphate reductase (dmpp), EC 1.17.1.2
   NADH + H+ + 1-Hydroxy-2-methyl-2-butenyl 4-diphosphate -> H2O + NAD + DMAPP  (cytosol)
   Genes: acAMD-5_CDS_637

Genes: acAMD-5_CDS_556, acAMD-5_CDS_603, acAMD-5_CDS_631, acAMD-5_CDS_66, acAMD-5_CDS_637